Path2Models BMID000000141215: Sulfur metabolism
Organism: Acetobacter pasteurianus IFO 3283-26
13 reactions and 10 genes.
The model assigns no subsystems; reactions are grouped by the KEGG pathway of their KEGG reaction, so a group may be only a fragment of its pathway. Arrows are two-way because the pipeline did not curate directions.

- acetate + L-cysteine zwitterion <=> O-acetyl-L-serine zwitterion + hydrogen sulfide in the intracellular. O3-acetyl-L-serine:hydrogen-sulfide 2-amino-2-carboxyethyltransferase (EC 2.5.1.47, 2.5.1.49, 2.5.1.65, 4.2.99.8), encoded by APA26_07480 or APA26_22700.
- CoA + O-acetyl-L-serine zwitterion <=> acetyl-CoA(4-) + L-serine in the intracellular. acetyl-CoA:L-serine O-acetyltransferase (EC 2.3.1.30), encoded by APA26_17720.
- O-succinyl-L-homoserinate(1-) + hydrogen sulfide <=> homocysteine zwitterion + succinate(2-) in the intracellular. O4-succinyl-L-homoserine:hydrogen sulfide S-(3-amino-3-carboxypropyl)transferase (EC 2.5.1.-, 2.5.1.48, 4.2.99.9), encoded by APA26_18390.
- CO(2) + ammonioacetaldehyde + succinate(2-) + HSO(3)(-) <=> 2-oxoglutarate + taurine + dioxygen in the intracellular. Taurine, 2-oxoglutarate:O2 oxidoreductase (sulfite-forming) (EC 1.14.11.17), encoded by APA26_13710.
- 3 H2O + 3 NADP(+) + hydrogen sulfide <=> 3 H(+) + 3 NADPH + HSO(3)(-) in the intracellular. hydrogen-sulfide:NADP+ oxidoreductase (EC 1.8.1.2, 1.8.2.2), encoded by APA26_11650.
- H(+) + thioredoxin disulfide + adenosine 3',5'-bisphosphate + HSO(3)(-) <=> thioredoxin + 3'-phosphoadenosine-5'-phosphosulfate in the intracellular. adenosine 3',5'-bisphosphate,sulfite:oxidized-thioredoxin oxidoreductase (3'-phosphoadenosine-5'-phosphosulfate -forming) (EC 1.8.4.8), encoded by APA26_11610.
- H(+) + 3'-phosphoadenosine-5'-phosphosulfate + ADP <=> adenosine 5'-phosphosulfate + ATP in the intracellular. ATP:adenylylsulfate 3'-phosphotransferase (EC 2.7.1.25), encoded by APA26_11630 or APA26_07200.
- H(+) + ATP + sulfate <=> diphosphate(3-) + adenosine 5'-phosphosulfate in the intracellular. ATP:sulfate adenylyltransferase (EC 2.7.7.4), encoded by APA26_11620 or APA26_11630.
- H2O + 3'-phosphoadenosine-5'-phosphosulfate <=> adenosine 5'-phosphosulfate + phosphate in the intracellular. 3'-Phospho-5'-adenylyl sulfate 3'-phosphohydrolase (EC 3.1.3.7), encoded by APA26_07200 or APA26_11630.
- H(+) + sulfate + ADP <=> adenosine 5'-phosphosulfate + phosphate in the intracellular. ADP:sulfate adenylyltransferase (EC 2.7.7.5), encoded by APA26_11620 or APA26_11630.
- H2O + adenosine 5'-phosphosulfate <=> 2 H(+) + AMP + sulfate in the intracellular. Adenylylsulfate sulfohydrolase (EC 3.6.2.1), encoded by APA26_11620 or APA26_11630.
- 8 H(+) + 3 reduced ferredoxin + HSO(3)(-) <=> 3 oxidized ferredoxin + 3 H2O + hydrogen sulfide in the intracellular. Hydrogen-sulfide:ferredoxin oxidoreductase (EC 1.8.7.1), encoded by APA26_11650.
- 3 H2O + hydrogen sulfide + an oxidized electron acceptor <=> 6 H(+) + AH2 + HSO(3)(-) in the intracellular. hydrogen-sulfide:acceptor oxidoreductase (EC 1.8.99.1), encoded by APA26_11650.